Path2Models BMID000000140690: Glucosinolate biosynthesis
Organism: Planctomyces limnophilus (strain ATCC 43296 / DSM 3776 / IFAM 1008 / 290)
3 reactions and 2 genes.
The model assigns no subsystems; reactions are grouped by the KEGG pathway of their KEGG reaction, so a group may be only a fragment of its pathway. Arrows are two-way because the pipeline did not curate directions.

1. L-Valine:2-oxoglutarate aminotransferase (MNXR32586_i), EC 2.6.1.42, 2.6.1.6
   3-methyl-2-oxobutanoate + L-glutamate ⇌ L-valine zwitterion + 2-oxoglutarate  (intracellular)
   Genes: Plim_3544 or Plim_1678

2. L-Isoleucine:2-oxoglutarate aminotransferase (MNXR31743_i), EC 2.6.1.42, 2.6.1.67
   2-oxoglutarate + L-isoleucine zwitterion ⇌ (S)-3-methyl-2-oxovalerate + L-glutamate  (intracellular)
   Genes: Plim_3544

3. L-Leucine:2-oxoglutarate aminotransferase (MNXR31792_i), EC 2.6.1.42, 2.6.1.6, 2.6.1.67
   4-methyl-2-oxopentanoate + L-glutamate ⇌ L-leucine zwitterion + 2-oxoglutarate  (intracellular)
   Genes: Plim_3544